Benzoate degradation in Terriglobus saanensis (strain ATCC BAA-1853 / DSM 23119 / SP1PR4)
Subsystem of Path2Models BMID000000140643, a genome-scale metabolic model of Terriglobus saanensis (strain ATCC BAA-1853 / DSM 23119 / SP1PR4). It holds 10 reactions and 8 genes.
The model assigns no subsystems; reactions are grouped by the KEGG pathway of their KEGG reaction, so a group may be only a fragment of its pathway. Arrows are two-way because the pipeline did not curate directions.

1. (S)-3-Hydroxybutanoyl-CoA:NADP+ oxidoreductase (MNXR5688_i), EC 1.1.1.157, 1.1.1.35
   H(+) + acetoacetyl-CoA(4-) + NADPH <=> (S)-3-hydroxybutanoyl-CoA(4-) + NADP(+)  (intracellular)
   Genes: AciPR4_2210
   KEGG R01976

2. 4-hydroxybenzoate,NADPH:oxygen oxidoreductase (3-hydroxylating) (MNXR230_i), EC 1.14.13.2, 1.14.13.33
   H2O + 3,4-dihydroxybenzoate + NADP(+) <=> H(+) + 4-hydroxybenzoate + dioxygen + NADPH  (intracellular)
   Genes: AciPR4_2892 or MetaCyc_GHYY_2923_MONOMER
   KEGG R01298

3. 4-hydroxybenzoate,NADH:oxygen oxidoreductase (3-hydroxylating) (MNXR14769_i), EC 1.14.13.33
   H2O + 3,4-dihydroxybenzoate + NAD(+) <=> H(+) + NADH(2-) + 4-hydroxybenzoate + dioxygen  (intracellular)
   Genes: AciPR4_2892
   KEGG R01296

4. acetaldehyde:NAD+ oxidoreductase (CoA-acetylating) (MNXR353_i), EC 1.2.1.10
   H(+) + NADH(2-) + acetyl-CoA(4-) <=> CoA + acetaldehyde + NAD(+)  (intracellular)
   Genes: MetaCyc_GHYY_1230_MONOMER or MetaCyc_GHYY_3530_MONOMER
   KEGG R00228

5. 2-Hydroxymuconate semialdehyde:NAD+ 6-oxidoreductase (MNXR55632_i), EC 1.2.1.-, 1.2.1.32, 1.2.1.85
   2-Hydroxymuconate semialdehyde + H2O + NAD(+) <=> H(+) + NADH(2-) + (3E)-2-oxohex-3-enedioate  (intracellular)
   Genes: MetaCyc_GHYY_3406_MONOMER
   KEGG R02762

6. 4-Oxalocrotonate carboxy-lyase (MNXR59375_i), EC 4.1.1.77
   H(+) + (3E)-2-oxohex-3-enedioate <=> CO(2) + 2-Hydroxy-2,4-pentadienoate  (intracellular)
   KEGG R02602

7. 4-Carboxymuconolactone carboxy-lyase (MNXR228_i), EC 4.1.1.44
   H(+) + 2-(carboxylatomethyl)-5-oxo-2,5-dihydro-2-furoate(2-) <=> CO(2) + 5-oxo-4,5-dihydro-2-furylacetate  (intracellular)
   Genes: AciPR4_2373 or MetaCyc_GHYY_2398_MONOMER
   KEGG R03470

8. 4-carboxymethylbut-3-en-4-olide enol-lactonohydrolase (MNXR4008_i), EC 3.1.1.24
   H2O + 5-oxo-4,5-dihydro-2-furylacetate <=> H(+) + 3-oxoadipate  (intracellular)
   KEGG R02991

9. Protocatechuate:oxygen 3,4-oxidoreductase (decyclizing) (MNXR4119_i), EC 1.13.11.3
   2 H(+) + 3-carboxy-cis,cis-muconate(3-) <=> 3,4-dihydroxybenzoate + dioxygen  (intracellular)
   KEGG R01631

10. 2-Carboxy-2,5-dihydro-5-oxofuran-2-acetate lyase (decyclizing) (MNXR3655_i), EC 5.5.1.2
   H(+) + 3-carboxy-cis,cis-muconate(3-) <=> 2-(carboxylatomethyl)-5-oxo-2,5-dihydro-2-furoate(2-)  (intracellular)
   KEGG R03307